dZTP biosynthesis in an organism or community that the file does not name
Subsystem of R_gnavus (DriesClose/Validation-PaRMMoSaHN), a genome-scale metabolic model of an organism or community that the file does not name. It holds 31 reactions and 4 genes.

reaction | equation | compartment | EC | gene rule | PMID
NAD+ phosphohydrolase | H2O + NAD -> 2 H+ + AMP + Nicotinamide ribonucleotide | cytosol | 3.6.1.23, 3.6.1.9, 3.6.1.19 | BPNJPA_14830 | -
ATP:2'-deoxy-5-hydroxymethylcytidine-5'-diphosphate phosphotransferase | ATP + 2'-Deoxy-5-hydroxymethylcytidine-5'-diphosphate <-> ADP + 2'-Deoxy-5-hydroxymethylcytidine-5'-triphosphate | cytosol | 2.7.4.6 | BPNJPA_00845 | -
ATP:UDP phosphotransferase | ATP + UDP <-> ADP + UTP | cytosol | 2.7.4.6 | BPNJPA_00845 | -
Uridine triphosphate pyrophosphohydrolase | H2O + UTP -> PPi + 2 H+ + UMP | cytosol | 3.6.1.23, 3.6.1.9, 3.6.1.19 | BPNJPA_14830 | -
FAD nucleotidohydrolase | H2O + FAD -> 2 H+ + AMP + FMN | cytosol | 3.6.1.23, 3.6.1.9, 3.6.1.19 | BPNJPA_14830 | -
UDP-glucose glucophosphohydrolase | H2O + UDP-glucose -> 2 H+ + UMP + Glucose-1-phosphate | cytosol | 3.6.1.23, 3.6.1.9, 3.6.1.19 | BPNJPA_14830 | -
ATP:GDP phosphotransferase | ATP + GDP <-> ADP + GTP | cytosol | 2.7.4.6 | BPNJPA_00845 | -
ATP:nucleoside-diphosphate phosphotransferase | ATP + NDP <-> ADP + NTP | cytosol | 2.7.4.6 | BPNJPA_00845 | -
GTP diphosphohydrolase (diphosphate-forming) | H2O + GTP -> PPi + 2 H+ + GMP | cytosol | 3.6.1.23, 3.6.1.9, 3.6.1.19 | BPNJPA_14830 | -
ATP:GMP phosphotransferase | H+ + ATP + GMP <-> ADP + GDP | cytosol | 2.7.4.8 | BPNJPA_08430 | -
3'-phosphoadenylyl-sulfate sulfohydrolase | H2O + 3-phosphoadenylylsulfate -> 2 H+ + Adenosine 3-5-bisphosphate + Sulfate | cytosol | 3.6.1.23, 3.6.1.9, 3.6.1.19 | BPNJPA_14830 | -
ATP:CDP phosphotransferase | ATP + CDP <-> ADP + CTP | cytosol | 2.7.4.6 | BPNJPA_00845 | -
ATP:IDP phosphotransferase | ATP + IDP <-> ADP + ITP | cytosol | 2.7.4.6 | BPNJPA_00845 | -
Inosine 5'-triphosphate pyrophosphohydrolase | H2O + ITP -> PPi + 2 H+ + IMP | cytosol | 3.6.1.23, 3.6.1.9, 3.6.1.19 | BPNJPA_14830 | -
N6-(1,2-dicarboxyethyl)AMP AMP-lyase (fumarate-forming) | Adenylosuccinate <-> AMP + Fumarate | cytosol | 4.3.2.2 | BPNJPA_05925 | -
1-(5'-Phosphoribosyl)-5-amino-4-(N-succinocarboxamide)-imidazole AMP-lyase | SAICAR <-> H+ + Fumarate + AICAR | cytosol | 4.3.2.2 | BPNJPA_05925 | -
ATP:dADP phosphotransferase | ATP + dADP <-> ADP + dATP | cytosol | 2.7.4.6 | BPNJPA_00845 | -
ATP:dTDP phosphotransferase | ATP + dTDP <-> ADP + TTP | cytosol | 2.7.4.6 | BPNJPA_00845 | -
ATP:dCDP phosphotransferase | ATP + dCDP <-> ADP + dCTP | cytosol | 2.7.4.6 | BPNJPA_00845 | -
ATP:dUDP phosphotransferase | ATP + dUDP <-> ADP + dUTP | cytosol | 2.7.4.6 | BPNJPA_00845 | -
dUTP nucleotidohydrolase | H2O + dUTP -> PPi + 2 H+ + dUMP | cytosol | 3.6.1.23, 3.6.1.9, 3.6.1.19 | BPNJPA_14830 | -
XTP pyrophosphohydrolase | H2O + XTP -> PPi + 2 H+ + XMP | cytosol | 3.6.1.23, 3.6.1.9, 3.6.1.19 | BPNJPA_14830 | -
Deamino-NAD+ nucleotidohydrolase | H2O + Deamido-NAD -> 2 H+ + AMP + Nicotinate ribonucleotide | cytosol | 3.6.1.23, 3.6.1.9, 3.6.1.19 | BPNJPA_14830 | -
Dephospho-CoA nucleotidohydrolase | H2O + Dephospho-CoA -> 2 H+ + AMP + Phosphopantetheine | cytosol | 3.6.1.23, 3.6.1.9, 3.6.1.19 | BPNJPA_14830 | -
ATP:dIDP phosphotransferase | ATP + dIDP <-> ADP + dITP | cytosol | 2.7.4.6 | BPNJPA_00845 | -
2'-Deoxyinosine-5'-triphosphate pyrophosphohydrolase | H2O + dITP -> PPi + 2 H+ + dIMP | cytosol | 3.6.1.23, 3.6.1.9, 3.6.1.19 | BPNJPA_14830 | -
Dinucleotide nucleotidohydrolase | H2O + Dinucleotide -> 2 Mononucleotide | cytosol | 3.6.1.23, 3.6.1.9, 3.6.1.19 | BPNJPA_14830 | -
inosine triphosphate pyrophosphatase | H2O + 6-Thioinosine-5'-triphosphate -> PPi + H+ + 6-Thioinosine 5'-monophosphate | cytosol | 3.6.1.23, 3.6.1.9, 3.6.1.19 | BPNJPA_14830 | -
2'-Deoxyguanosine 5'-triphosphate diphosphohydrolase | H2O + dGTP -> PPi + 2 H+ + dGMP | cytosol | 3.6.1.23, 3.6.1.9, 3.6.1.19 | BPNJPA_14830 | -
ATP:(d)GMP phosphotransferase | H+ + ATP + dGMP <-> ADP + dGDP | cytosol | 2.7.4.8 | BPNJPA_08430 | -
ATP:dGDP phosphotransferase | ATP + dGDP <-> ADP + dGTP | cytosol | 2.7.4.6 | BPNJPA_00845 | -

Genes: BPNJPA_14830, BPNJPA_00845, BPNJPA_08430, BPNJPA_05925